One subsystem of blankName (JBiaggi/GECKO), a genome-scale metabolic model of Yarrowia lipolytica CLIB122: 71 reactions and 15 genes.

1. alkane oxidase (C10)
   H+_p+1 + oxygen + decane + NADPH + 6.68677 prot_Q6CFY4 => decanol + H2O + NADP(+)  (cytoplasm)
   Genes: YALI0B02544g

2. alkane oxidase (C10) (reversible)
   decanol + H2O + NADP(+) + 7.21093 prot_Q6CFY4 => H+_p+1 + oxygen + decane + NADPH  (cytoplasm)
   Genes: YALI0B02544g

3. alkane oxidase (C10)
   H+_p+1 + oxygen + decane + NADPH + 6.08492 prot_Q6CBB8 => decanol + H2O + NADP(+)  (cytoplasm)
   Genes: YALI0C20265g

4. alkane oxidase (C10) (reversible)
   decanol + H2O + NADP(+) + 6.54909 prot_Q6CBB8 => H+_p+1 + oxygen + decane + NADPH  (cytoplasm)
   Genes: YALI0C20265g

5. long-chain alcohol dehydrogenase (C10) (reversible)
   2 H+_p+1 + 2 NADH + decanal + 25.3466 prot_Q6C4K6 => 2 NAD + decanol + H2O  (cytoplasm)
   Genes: YALI0E25982g

6. long-chain alcohol dehydrogenase (C10)
   2 NAD + decanol + H2O + 49.966 prot_Q6C4K6 => 2 H+_p+1 + 2 NADH + decanal  (cytoplasm)
   Genes: YALI0E25982g

7. long-chain alcohol dehydrogenase (C10) (reversible)
   2 H+_p+1 + 2 NADH + decanal + 1.47295 prot_F2Z6H3 => 2 NAD + decanol + H2O  (cytoplasm)
   Genes: YALI0B13816g

8. long-chain alcohol dehydrogenase (C10)
   2 NAD + decanol + H2O + 2.46893 prot_F2Z6H3 => 2 H+_p+1 + 2 NADH + decanal  (cytoplasm)
   Genes: YALI0B13816g

9. alkane oxidase (C12)
   H+_p+1 + oxygen + dodecane + NADPH + 3.82989 prot_Q6C297 => dodecanol + H2O + NADP(+)  (cytoplasm)
   Genes: YALI0F09603g

10. alkane oxidase (C12) (reversible)
   dodecanol + H2O + NADP(+) + 4.18849 prot_Q6C297 => H+_p+1 + oxygen + dodecane + NADPH  (cytoplasm)
   Genes: YALI0F09603g

11. alkane oxidase (C12)
   H+_p+1 + oxygen + dodecane + NADPH + 0.00214504 prot_Q6C7T0 => dodecanol + H2O + NADP(+)  (cytoplasm)
   Genes: YALI0D25630g

12. alkane oxidase (C12) (reversible)
   dodecanol + H2O + NADP(+) + 2.59129 prot_Q6C7T0 => H+_p+1 + oxygen + dodecane + NADPH  (cytoplasm)
   Genes: YALI0D25630g

13. alkane oxidase (C12)
   H+_p+1 + oxygen + dodecane + NADPH => dodecanol + H2O + NADP(+)  (cytoplasm)
   Genes: YALI0E07787g

14. alkane oxidase (C12) (reversible)
   dodecanol + H2O + NADP(+) => H+_p+1 + oxygen + dodecane + NADPH  (cytoplasm)
   Genes: YALI0E07787g

15. alkane oxidase (C12)
   H+_p+1 + oxygen + dodecane + NADPH + 0.00214082 prot_Q6CGT5 => dodecanol + H2O + NADP(+)  (cytoplasm)
   Genes: YALI0A16379g

16. alkane oxidase (C12) (reversible)
   dodecanol + H2O + NADP(+) + 1.04782 prot_Q6CGT5 => H+_p+1 + oxygen + dodecane + NADPH  (cytoplasm)
   Genes: YALI0A16379g

17. alkane oxidase (C12)
   H+_p+1 + oxygen + dodecane + NADPH + 1.10552 prot_Q6C5R5 => dodecanol + H2O + NADP(+)  (cytoplasm)
   Genes: YALI0E15818g

18. alkane oxidase (C12) (reversible)
   dodecanol + H2O + NADP(+) + 1.17733 prot_Q6C5R5 => H+_p+1 + oxygen + dodecane + NADPH  (cytoplasm)
   Genes: YALI0E15818g

19. alkane oxidase (C12)
   H+_p+1 + oxygen + dodecane + NADPH + 10.072 prot_Q6CAJ7 => dodecanol + H2O + NADP(+)  (cytoplasm)
   Genes: YALI0D02167g

20. alkane oxidase (C12) (reversible)
   dodecanol + H2O + NADP(+) + 15.5341 prot_Q6CAJ7 => H+_p+1 + oxygen + dodecane + NADPH  (cytoplasm)
   Genes: YALI0D02167g

21. alkane oxidase (C12)
   H+_p+1 + oxygen + dodecane + NADPH + 0.00213706 prot_Q6CGX5 => dodecanol + H2O + NADP(+)  (cytoplasm)
   Genes: YALI0A15147g

22. alkane oxidase (C12) (reversible)
   dodecanol + H2O + NADP(+) + 0.0793069 prot_Q6CGX5 => H+_p+1 + oxygen + dodecane + NADPH  (cytoplasm)
   Genes: YALI0A15147g

23. alkane oxidase (C12)
   H+_p+1 + oxygen + dodecane + NADPH + 0.00216965 prot_Q6C6P0 => dodecanol + H2O + NADP(+)  (cytoplasm)
   Genes: YALI0E07766g

24. alkane oxidase (C12) (reversible)
   dodecanol + H2O + NADP(+) + 0.624901 prot_Q6C6P0 => H+_p+1 + oxygen + dodecane + NADPH  (cytoplasm)
   Genes: YALI0E07766g

25. long-chain alcohol dehydrogenase (C12) (reversible)
   2 H+_p+1 + 2 NADH + dodecanal + 161.373 prot_F2Z623 => 2 NAD + dodecanol + H2O  (cytoplasm)
   Genes: YALI0B01848g

26. long-chain alcohol dehydrogenase (C12)
   2 NAD + dodecanol + H2O + 174.262 prot_F2Z623 => 2 H+_p+1 + 2 NADH + dodecanal  (cytoplasm)
   Genes: YALI0B01848g

27. long-chain alcohol dehydrogenase (C12) (reversible)
   2 H+_p+1 + 2 NADH + dodecanal + 1.56963 prot_F2Z6H3 => 2 NAD + dodecanol + H2O  (cytoplasm)
   Genes: YALI0B13816g

28. long-chain alcohol dehydrogenase (C12)
   2 NAD + dodecanol + H2O + 2.42276 prot_F2Z6H3 => 2 H+_p+1 + 2 NADH + dodecanal  (cytoplasm)
   Genes: YALI0B13816g

29. alkane oxidase (C16)
   H+_p+1 + oxygen + hexadecane + NADPH + 3.91882 prot_Q6C297 => hexadecanol + H2O + NADP(+)  (cytoplasm)
   Genes: YALI0F09603g

30. alkane oxidase (C16) (reversible)
   hexadecanol + H2O + NADP(+) + 4.1768 prot_Q6C297 => H+_p+1 + oxygen + hexadecane + NADPH  (cytoplasm)
   Genes: YALI0F09603g

31. alkane oxidase (C16)
   H+_p+1 + oxygen + hexadecane + NADPH + 0.00214504 prot_Q6C7T0 => hexadecanol + H2O + NADP(+)  (cytoplasm)
   Genes: YALI0D25630g

32. alkane oxidase (C16) (reversible)
   hexadecanol + H2O + NADP(+) + 2.48048 prot_Q6C7T0 => H+_p+1 + oxygen + hexadecane + NADPH  (cytoplasm)
   Genes: YALI0D25630g

33. alkane oxidase (C16)
   H+_p+1 + oxygen + hexadecane + NADPH => hexadecanol + H2O + NADP(+)  (cytoplasm)
   Genes: YALI0E07787g

34. alkane oxidase (C16) (reversible)
   hexadecanol + H2O + NADP(+) => H+_p+1 + oxygen + hexadecane + NADPH  (cytoplasm)
   Genes: YALI0E07787g

35. alkane oxidase (C16)
   H+_p+1 + oxygen + hexadecane + NADPH + 0.00214082 prot_Q6CGT5 => hexadecanol + H2O + NADP(+)  (cytoplasm)
   Genes: YALI0A16379g

36. alkane oxidase (C16) (reversible)
   hexadecanol + H2O + NADP(+) + 1.01569 prot_Q6CGT5 => H+_p+1 + oxygen + hexadecane + NADPH  (cytoplasm)
   Genes: YALI0A16379g

37. alkane oxidase (C16)
   H+_p+1 + oxygen + hexadecane + NADPH + 1.08739 prot_Q6C5R5 => hexadecanol + H2O + NADP(+)  (cytoplasm)
   Genes: YALI0E15818g

38. alkane oxidase (C16) (reversible)
   hexadecanol + H2O + NADP(+) + 1.14102 prot_Q6C5R5 => H+_p+1 + oxygen + hexadecane + NADPH  (cytoplasm)
   Genes: YALI0E15818g

39. alkane oxidase (C16)
   H+_p+1 + oxygen + hexadecane + NADPH + 11.5389 prot_Q6CAJ7 => hexadecanol + H2O + NADP(+)  (cytoplasm)
   Genes: YALI0D02167g

40. alkane oxidase (C16) (reversible)
   hexadecanol + H2O + NADP(+) + 15.749 prot_Q6CAJ7 => H+_p+1 + oxygen + hexadecane + NADPH  (cytoplasm)
   Genes: YALI0D02167g

41. alkane oxidase (C16)
   H+_p+1 + oxygen + hexadecane + NADPH + 0.00213706 prot_Q6CGX5 => hexadecanol + H2O + NADP(+)  (cytoplasm)
   Genes: YALI0A15147g

42. alkane oxidase (C16) (reversible)
   hexadecanol + H2O + NADP(+) + 0.0771801 prot_Q6CGX5 => H+_p+1 + oxygen + hexadecane + NADPH  (cytoplasm)
   Genes: YALI0A15147g

43. alkane oxidase (C16)
   H+_p+1 + oxygen + hexadecane + NADPH + 0.00216965 prot_Q6C6P0 => hexadecanol + H2O + NADP(+)  (cytoplasm)
   Genes: YALI0E07766g

44. alkane oxidase (C16) (reversible)
   hexadecanol + H2O + NADP(+) + 0.605612 prot_Q6C6P0 => H+_p+1 + oxygen + hexadecane + NADPH  (cytoplasm)
   Genes: YALI0E07766g

45. long-chain alcohol dehydrogenase (C16) (reversible)
   2 H+_p+1 + 2 NADH + hexadecanal + 164.857 prot_F2Z623 => 2 NAD + hexadecanol + H2O  (cytoplasm)
   Genes: YALI0B01848g

46. long-chain alcohol dehydrogenase (C16)
   2 NAD + hexadecanol + H2O + 177.578 prot_F2Z623 => 2 H+_p+1 + 2 NADH + hexadecanal  (cytoplasm)
   Genes: YALI0B01848g

47. long-chain alcohol dehydrogenase (C16) (reversible)
   2 H+_p+1 + 2 NADH + hexadecanal + 1.7011 prot_F2Z6H3 => 2 NAD + hexadecanol + H2O  (cytoplasm)
   Genes: YALI0B13816g

48. long-chain alcohol dehydrogenase (C16)
   2 NAD + hexadecanol + H2O + 2.36423 prot_F2Z6H3 => 2 H+_p+1 + 2 NADH + hexadecanal  (cytoplasm)
   Genes: YALI0B13816g

49. long-chain alcohol dehydrogenase (C16) (reversible)
   2 H+_p+1 + 2 NADH + hexadecanal + 5.05919 prot_F2Z6J3 => 2 NAD + hexadecanol + H2O  (cytoplasm)
   Genes: YALI0F01320g

50. long-chain alcohol dehydrogenase (C16)
   2 NAD + hexadecanol + H2O + 9.08852 prot_F2Z6J3 => 2 H+_p+1 + 2 NADH + hexadecanal  (cytoplasm)
   Genes: YALI0F01320g

51. long-chain alcohol oxidase (C16)
   oxygen + hexadecanol + 3.64257 prot_Q6CEP8 => hexadecanal + hydrogen peroxide  (cytoplasm)
   Genes: YALI0B14014g

52. long-chain aldehyde dehydrogenase (C12)
   NAD + dodecanal + H2O + 2.94042 prot_Q6C297 => 2 H+_p+1 + decanoate + NADH  (cytoplasm)
   Genes: YALI0F09603g

53. long-chain aldehyde dehydrogenase (C12)
   NAD + dodecanal + H2O + 1.80971 prot_Q6C7T0 => 2 H+_p+1 + decanoate + NADH  (cytoplasm)
   Genes: YALI0D25630g

54. long-chain aldehyde dehydrogenase (C12)
   NAD + dodecanal + H2O => 2 H+_p+1 + decanoate + NADH  (cytoplasm)
   Genes: YALI0E07787g

55. long-chain aldehyde dehydrogenase (C12)
   NAD + dodecanal + H2O + 0.672151 prot_Q6CGT5 => 2 H+_p+1 + decanoate + NADH  (cytoplasm)
   Genes: YALI0A16379g

56. long-chain aldehyde dehydrogenase (C12)
   NAD + dodecanal + H2O + 0.708343 prot_Q6C5R5 => 2 H+_p+1 + decanoate + NADH  (cytoplasm)
   Genes: YALI0E15818g

57. long-chain aldehyde dehydrogenase (C12)
   NAD + dodecanal + H2O + 4.95526 prot_Q6CAJ7 => 2 H+_p+1 + decanoate + NADH  (cytoplasm)
   Genes: YALI0D02167g

58. long-chain aldehyde dehydrogenase (C12)
   NAD + dodecanal + H2O + 0.0462906 prot_Q6CGX5 => 2 H+_p+1 + decanoate + NADH  (cytoplasm)
   Genes: YALI0A15147g

59. long-chain aldehyde dehydrogenase (C12)
   NAD + dodecanal + H2O + 0.394876 prot_Q6C6P0 => 2 H+_p+1 + decanoate + NADH  (cytoplasm)
   Genes: YALI0E07766g

60. long-chain alcohol oxidase (C12)
   oxygen + dodecanol + 3.77151 prot_Q6CEP8 => dodecanal + hydrogen peroxide  (cytoplasm)
   Genes: YALI0B14014g

61. long-chain aldehyde dehydrogenase (C10)
   NAD + decanal + H2O + 2.16357 prot_Q6CEP8 => 2 H+_p+1 + decanoate + NADH  (cytoplasm)
   Genes: YALI0B14014g

62. long-chain aldehyde dehydrogenase (C16)
   NAD + decanal + H2O + 2.70579 prot_Q6C297 => 2 H+_p+1 + decanoate + NADH  (cytoplasm)
   Genes: YALI0F09603g

63. long-chain aldehyde dehydrogenase (C16)
   NAD + decanal + H2O + 1.68065 prot_Q6C7T0 => 2 H+_p+1 + decanoate + NADH  (cytoplasm)
   Genes: YALI0D25630g

64. long-chain aldehyde dehydrogenase (C16)
   NAD + decanal + H2O => 2 H+_p+1 + decanoate + NADH  (cytoplasm)
   Genes: YALI0E07787g

65. long-chain aldehyde dehydrogenase (C16)
   NAD + decanal + H2O + 0.632419 prot_Q6CGT5 => 2 H+_p+1 + decanoate + NADH  (cytoplasm)
   Genes: YALI0A16379g

66. long-chain aldehyde dehydrogenase (C16)
   NAD + decanal + H2O + 0.64096 prot_Q6C5R5 => 2 H+_p+1 + decanoate + NADH  (cytoplasm)
   Genes: YALI0E15818g

67. long-chain aldehyde dehydrogenase (C16)
   NAD + decanal + H2O + 4.73675 prot_Q6CAJ7 => 2 H+_p+1 + decanoate + NADH  (cytoplasm)
   Genes: YALI0D02167g

68. long-chain aldehyde dehydrogenase (C16)
   NAD + decanal + H2O + 0.0420696 prot_Q6CGX5 => 2 H+_p+1 + decanoate + NADH  (cytoplasm)
   Genes: YALI0A15147g

69. long-chain aldehyde dehydrogenase (C16)
   NAD + decanal + H2O + 0.370552 prot_Q6C6P0 => 2 H+_p+1 + decanoate + NADH  (cytoplasm)
   Genes: YALI0E07766g

70. long-chain alcohol oxidase (C10)
   oxygen + decanol + 7.21093 prot_Q6CFY4 => decanal + hydrogen peroxide  (cytoplasm)
   Genes: YALI0B02544g

71. long-chain alcohol oxidase (C10)
   oxygen + decanol + 6.54909 prot_Q6CBB8 => decanal + hydrogen peroxide  (cytoplasm)
   Genes: YALI0C20265g

Genes: YALI0B02544g, YALI0C20265g, YALI0E25982g, YALI0B13816g, YALI0F09603g, YALI0D25630g, YALI0E07787g, YALI0A16379g, YALI0E15818g, YALI0D02167g, YALI0A15147g, YALI0E07766g, YALI0B01848g, YALI0F01320g, YALI0B14014g

Subsystem: Alkane metabolism